Lactobacillus parabuchneri strain DSM 15352 (Tjmoutinho/Lactobacillus): genome-scale metabolic model of Lentilactobacillus parabuchneri
File 152331.3.xml in the GitHub repository Tjmoutinho/Lactobacillus.

The model has 1105 reactions, 1186 metabolites and 599 genes. Metabolites by compartment: cytosol 1090, extracellular 96.
The model file names no subsystems; reactions are grouped by the subsystem or pathway that their identifiers have in BiGG, VMH, KEGG or MetaCyc, so a group may be only a fragment of its pathway.

Subsystems (reactions, genes):
- Reactions with no subsystem: 282, 205
- Transport: 101, 100
- Exchange and demand reactions: 97, 0
- Purine metabolism: 50, 45
- Pyrimidine metabolism: 38, 37
- Arginine and proline metabolism: 22, 18
- Glycolysis / Gluconeogenesis: 19, 28
- Porphyrin and chlorophyll metabolism: 19, 5
- Glycine, serine and threonine metabolism: 18, 29
- Fatty acid biosynthesis: 18, 4
- Pentose phosphate pathway: 16, 21
- Pentose and glucuronate interconversions: 15, 19
- Cysteine and methionine metabolism: 15, 13
- Galactose metabolism: 14, 10
- Fatty acid elongation: 13, 4
- Alanine, aspartate and glutamate metabolism: 13, 17
- Histidine metabolism: 13, 11
- Phenylalanine, tyrosine and tryptophan biosynthesis: 13, 13
- Amino sugar and nucleotide sugar metabolism: 13, 13
- Pyruvate metabolism: 12, 17
- Pantothenate and CoA biosynthesis: 11, 9
- One carbon pool by folate: 11, 7
- Nicotinate and nicotinamide metabolism: 11, 13
- Terpenoid backbone biosynthesis: 10, 9
- Folate biosynthesis: 9, 6
- Starch and sucrose metabolism: 9, 12
- Glycerophospholipid metabolism: 9, 10
- Ubiquinone and other terpenoid-quinone biosynthesis: 9, 9
- Primary bile acid biosynthesis: 8, 7
- Riboflavin metabolism: 8, 6
- Peptidoglycan biosynthesis: 7, 5
- Propanoate metabolism: 7, 9
- Lysine biosynthesis: 7, 4
- Vitamin B6 metabolism: 7, 6
- Glyoxylate and dicarboxylate metabolism: 7, 5
- Naphthalene degradation: 7, 6
- Thiamine metabolism: 6, 7
- Valine, leucine and isoleucine biosynthesis: 6, 4
- Anthocyanin biosynthesis: 6, 1
- Glutathione metabolism: 5, 7
- Fructose and mannose metabolism: 5, 7
- Valine, leucine and isoleucine degradation: 5, 6
- Ether lipid metabolism: 4, 2
- Phenylalanine metabolism: 4, 7
- Glycerolipid metabolism: 4, 9
- Streptomycin biosynthesis: 4, 5
- Atrazine degradation: 4, 2
- Geraniol degradation: 4, 4
- Retinol metabolism: 4, 6
- alpha-Linolenic acid metabolism: 3, 3
- Fatty Acid Degradation: 3, 9
- Lysine degradation: 3, 2
- Butanoate metabolism: 3, 3
- superpathway of chorismate metabolism: 3, 1
- Drug metabolism - cytochrome P450: 3, 5
- Tryptophan metabolism: 3, 2
- D-Glutamine and D-glutamate metabolism: 3, 3
- Benzoate degradation: 2, 4
- Limonene and pinene degradation: 2, 1
- Methane metabolism: 2, 3
- beta-Alanine metabolism: 2, 2
- Phosphonate and phosphinate metabolism: 2, 2
- Ascorbate and aldarate metabolism: 2, 2
- Taurine and hypotaurine metabolism: 2, 3
- Inositol phosphate metabolism: 2, 1
- Steroid biosynthesis: 2, 1
- Arachidonic acid metabolism: 2, 1
- Polycyclic aromatic hydrocarbon degradation: 2, 1
- Chloroalkane and chloroalkene degradation: 2, 5
- Carbon fixation in photosynthetic organisms: 2, 3
- D-Alanine metabolism: 2, 2
- Citrate cycle (TCA cycle): 2, 2
- Carotenoid biosynthesis: 2, 2
- Zeatin biosynthesis: 2, 1
- Drug metabolism - other enzymes: 2, 2
- Tyrosine metabolism: 2, 7
- glycine betaine biosynthesis IV (from glycine): 2, 0
- S-adenosyl-L-methionine cycle I: 1, 1
- homospermidine biosynthesis: 1, 1
- (aminomethyl)phosphonate degradation: 1, 1
- Tropane, piperidine and pyridine alkaloid biosynthesis: 1, 1
- 2-deoxy-D-glucose 6-phosphate degradation: 1, 1
- pyruvate fermentation to opines: 1, 1
- L-proline biosynthesis II (from arginine): 1, 2
- poly(ribitol phosphate) wall teichoic acid biosynthesis I (B. subtilis): 1, 1
- fructan biosynthesis: 1, 2
- glycerol degradation I: 1, 1
- citrate lyase activation: 1, 1
- Sphingolipid metabolism: 1, 1
- Clavulanic acid biosynthesis: 1, 2
- Aminobenzoate degradation: 1, 1
- acetyl-CoA fermentation to butanoate II: 1, 3
- Synthesis and degradation of ketone bodies: 1, 1
- Lipoic acid metabolism: 1, 6
- Selenocompound metabolism: 1, 1
- Flavone and flavonol biosynthesis: 1, 1
- rubber biosynthesis: 1, 1
- Nitrogen metabolism: 1, 1
- sophoraflavanone G biosynthesis: 1, 1
- heterolactic fermentation: 1, 2
- ATP biosynthesis: 1, 4
- Lipopolysaccharide biosynthesis: 1, 1
- superpathway of methylglyoxal degradation: 1, 2
- dibenzothiophene desulfurization: 1, 1
- Toluene degradation: 1, 3
- Cyanoamino acid metabolism: 1, 1
- Metabolism of xenobiotics by cytochrome P450: 1, 5
- Glycosphingolipid biosynthesis - ganglio series: 1, 1
- L-methionine salvage from L-homocysteine: 1, 1
- L-lysine biosynthesis V: 1, 1
- Sesquiterpenoid and triterpenoid biosynthesis: 1, 1
- Styrene degradation: 1, 1
- C5-Branched dibasic acid metabolism: 1, 1
- sedoheptulose bisphosphate bypass: 1, 2
- pentose phosphate pathway (oxidative branch) I: 1, 1
- superpathway of pentose and pentitol degradation: 1, 2
- L-isoleucine degradation I: 1, 0
- enterobacterial common antigen biosynthesis: 1, 0
- L-leucine degradation I: 1, 0

Biomass reaction GramPositiveBiomass auto biomass: 41.2914 ATP + 0.00793966 NAD + 0.00793966 NADP + 0.00793966 CoA + 0.00793966 FAD + 0.00793966 Pyridoxal phosphate + 0.00793966 S-Adenosyl-L-methionine + 0.261005 L-Glutamate + 0.00793966 Heme + 0.00793966 Mn2+ + 0.409331 Glycine + 0.00793966 Zn2+ + 0.267561 L-Alanine + 0.0424026 GTP + 0.323695 L-Lysine + 0.148326 L-Aspartate + 0.00793966 GSH + 0.00793966 Sulfate + 0.193398 L-Arginine + 0.0261242 CTP + 0.261005 L-Glutamine + 0.216753 L-Serine + 0.00793966 TPP + 0.00793966 Cu2+ + 0.113498 L-Methionine + 0.0282247 UTP + 0.00793966 Ca2+ + 0.0544956 L-Tryptophan + 0.176189 L-Phenylalanine + 41.257 H+ + 0.11104 L-Tyrosine + 0.056954 L-Cysteine + 0.00793966 Tetrahydrofolate + 0.00793966 Cl- + 0.34746 L-Leucine + 0.0151899 dATP + 0.00793966 Putrescine + 0.0819482 L-Histidine + 0.161028 L-Proline + 0.148326 L-Asparagine + 0.00793966 Co2+ + 0.307716 L-Valine + 0.186842 L-Threonine + 0.00793966 Calomide + 0.00793966 10-Formyltetrahydrofolate + 0.00793966 K+ + 0.00793966 Riboflavin + 0.0116853 dGTP + 0.00793966 Mg + 0.00793966 Spermidine + 0.270429 L-Isoleucine + 0.00793966 5-Methyltetrahydrofolate + 0.0116853 dCTP + 0.0151899 TTP + 0.00793966 Siroheme + 0.00180606 Bactoprenyl diphosphate + 0.00793966 Fe2+ + 0.00793966 fe3 + 0.00180606 tcam + 0.00793966 ACP + 0.00793966 2-Demethylmenaquinone 8 + 0.00793966 Menaquinone 8 + 0.00858713 phosphatidylethanolamine dioctadecanoyl + 0.00858713 Phosphatidylglycerol dioctadecanoyl + 0.00793966 Ubiquinone-8 + 0.00180606 Peptidoglycan polymer (n subunits) + 0.00180606 glycerol teichoic acid (n=45), linked, unsubstituted + 0.00180606 glycerol teichoic acid (n=45), linked, D-ala substituted + 0.00180606 glycerol teichoic acid (n=45), linked, glucose substituted + 0.00858713 Diisoheptadecanoylphosphatidylethanolamine + 0.00858713 Dianteisoheptadecanoylphosphatidylethanolamine + 0.00858713 Diisoheptadecanoylphosphatidylglycerol + 0.00858713 Dianteisoheptadecanoylphosphatidylglycerol + 0.00180606 Stearoyllipoteichoic acid (n=24), linked, unsubstituted + 0.00180606 Isoheptadecanoyllipoteichoic acid (n=24), linked, unsubstituted + 0.00180606 Anteisoheptadecanoyllipoteichoic acid (n=24), linked, unsubstituted + 0.00180606 Stearoyllipoteichoic acid (n=24), linked, glucose substituted + 0.00180606 Isoheptadecanoyllipoteichoic acid (n=24), linked, glucose substituted + 0.00180606 Anteisoheptadecanoyllipoteichoic acid (n=24), linked, glucose substituted + 0.00180606 Stearoyllipoteichoic acid (n=24), linked, N-acetyl-D-glucosamine + 0.00180606 Isoheptadecanoyllipoteichoic acid (n=24), linked, N-acetyl-D-glucosamine + 0.00180606 Anteisoheptadecanoyllipoteichoic acid (n=24), linked, N-acetyl-D-glucosamine + 0.00180606 Stearoyllipoteichoic acid (n=24), linked, D-alanine substituted + 0.00180606 Isoheptadecanoyllipoteichoic acid (n=24), linked, D-alanine substituted + 0.00180606 Anteisoheptadecanoyllipoteichoic acid (n=24), linked, D-alanine substituted + 0.00858713 Stearoylcardiolipin (B. subtilis) + 0.00858713 Isoheptadecanoylcardiolipin (B. subtilis) + 0.00858713 Anteisoheptadecanoylcardiolipin (B. subtilis) + Protein biosynthesis + DNA replication + RNA transcription => 45.354 H2O + 41.257 ADP + 41.2491 Phosphate + 0.184897 PPi + 0.00793966 Dimethylbenzimidazole + 0.00793966 Cobinamide + Biomass + 0.00793966 apo-ACP + 0.00722423 Peptidoglycan polymer (n-1 subunits)